One subsystem of Bifidobacterium adolescentis ATCC 15703 (Anna-cell/mimeco), a genome-scale metabolic model of Bifidobacterium adolescentis ATCC 15703: 7 reactions.

- ATP + Cobinamide + H+ <=> Adenosyl cobinamide + triphosphate(5-) in the cytosol. Cobinamide adenyltransferase (EC 2.5.1.17), no gene assigned.
- Adenosyl cobinamide + GTP => Adenosyl cobinamide phosphate + GDP + H+ in the cytosol. Adenosyl cobinamide kinase (GTP) (EC 2.7.1.156), no gene assigned.
- Adenosyl cobinamide phosphate + GTP + H+ => Adenosine-GDP-cobinamide + Diphosphate in the cytosol. Adenosyl cobinamide phosphate guanyltransferase (EC 2.7.1.156), no gene assigned.
- Adenosine-GDP-cobinamide + N1-(alpha-D-ribosyl)-5,6-dimethylbenzimidazole => Adenosylcobalamin + GMP + H+ in the cytosol. Adenosylcobalamin 5-phosphate synthase (EC 3.1.3.73), no gene assigned.
- 2 S-Adenosyl-L-methionine + Coproporphyrinogen III => 2 CO2 + 2 5-Deoxyadenosine + 2 L-methionine + Protoporphyrinogen IX in the cytosol. Oxygen Independent coproporphyrinogen-III oxidase (EC 1.3.99.22), no gene assigned.
- 3 Fumarate + Protoporphyrinogen IX => Protoporphyrin + 3 Succinate in the cytosol. protoporphyrinogen oxidase (anaerobic) (EC 1.3.3.4), no gene assigned.
- N1-(5-Phospho-alpha-D-ribosyl)-5,6-dimethylbenzimidazole + H2O => phosphate + N1-(alpha-D-ribosyl)-5,6-dimethylbenzimidazole in the cytosol. alpha-ribazole 5-phosphate phosphatase (EC 3.1.3.-), no gene assigned.

Subsystem: Vitamin B12 metabolism